One subsystem of sf301 (PaulineGHG/aucomana), a genome-scale metabolic model of an organism or community that the file does not name: 3 reactions and 2 genes.

1. beta-D-glucuronidase
   a β-D-glucuronoside + H2O -> D-glucopyranuronate + an alcohol  (cytosol)
   Genes: SF1640

2. RXN-14693
   D-glucopyranuronate <-> aldehydo-D-glucuronate  (cytosol)

3. uronate isomerase
   aldehydo-D-glucuronate <-> D-fructuronate  (cytosol)
   Genes: SF3132

Subsystem: beta-D-glucuronide and D-glucuronate degradation